Lactobacillus manihotivorans DSM 13343 = JCM 12514 (Tjmoutinho/Lactobacillus): genome-scale metabolic model of Lacticaseibacillus manihotivorans DSM 13343 = JCM 12514
File 1423769.3.xml in the GitHub repository Tjmoutinho/Lactobacillus.

The model has 1054 reactions, 1110 metabolites and 969 genes. Metabolites by compartment: cytosol 1023, extracellular 87.
The model file names no subsystems; reactions are grouped by the subsystem or pathway that their identifiers have in BiGG, VMH, KEGG or MetaCyc, so a group may be only a fragment of its pathway.

Subsystems (reactions, genes):
- Reactions with no subsystem: 274, 374
- Transport: 93, 144
- Exchange and demand reactions: 88, 0
- Purine metabolism: 51, 76
- Pyrimidine metabolism: 45, 75
- Glycolysis / Gluconeogenesis: 19, 66
- Glycine, serine and threonine metabolism: 17, 41
- Arginine and proline metabolism: 16, 18
- Cysteine and methionine metabolism: 15, 23
- Pentose phosphate pathway: 15, 29
- Histidine metabolism: 14, 25
- Porphyrin and chlorophyll metabolism: 14, 5
- Pantothenate and CoA biosynthesis: 13, 14
- Alanine, aspartate and glutamate metabolism: 13, 26
- Galactose metabolism: 13, 30
- Amino sugar and nucleotide sugar metabolism: 13, 26
- Starch and sucrose metabolism: 12, 30
- Folate biosynthesis: 11, 9
- Fructose and mannose metabolism: 11, 23
- Glycerophospholipid metabolism: 11, 17
- One carbon pool by folate: 11, 13
- Fatty acid biosynthesis: 11, 7
- Terpenoid backbone biosynthesis: 10, 16
- Phenylalanine, tyrosine and tryptophan biosynthesis: 10, 13
- Nicotinate and nicotinamide metabolism: 10, 15
- Pentose and glucuronate interconversions: 9, 16
- Vitamin B6 metabolism: 9, 9
- Propanoate metabolism: 8, 19
- Pyruvate metabolism: 8, 24
- Peptidoglycan biosynthesis: 7, 7
- Valine, leucine and isoleucine biosynthesis: 7, 9
- Naphthalene degradation: 7, 12
- Ubiquinone and other terpenoid-quinone biosynthesis: 7, 3
- Citrate cycle (TCA cycle): 6, 10
- Primary bile acid biosynthesis: 6, 4
- Lysine biosynthesis: 6, 5
- Fatty acid elongation: 6, 2
- Anthocyanin biosynthesis: 6, 2
- Thiamine metabolism: 6, 6
- Ascorbate and aldarate metabolism: 5, 9
- Sphingolipid metabolism: 4, 6
- Methane metabolism: 4, 11
- Streptomycin biosynthesis: 4, 6
- Atrazine degradation: 4, 6
- Retinol metabolism: 4, 11
- Glyoxylate and dicarboxylate metabolism: 4, 6
- Carbon fixation in photosynthetic organisms: 4, 7
- Valine, leucine and isoleucine degradation: 4, 4
- Glutathione metabolism: 4, 5
- Geraniol degradation: 3, 2
- superpathway of chorismate metabolism: 3, 1
- Drug metabolism - cytochrome P450: 3, 10
- Butanoate metabolism: 3, 3
- Glycerolipid metabolism: 3, 18
- D-Glutamine and D-glutamate metabolism: 3, 2
- Limonene and pinene degradation: 2, 2
- glycerol-3-phosphate to cytochrome bo oxidase electron transfer: 2, 1
- beta-Alanine metabolism: 2, 4
- Phosphonate and phosphinate metabolism: 2, 4
- Taurine and hypotaurine metabolism: 2, 5
- Inositol phosphate metabolism: 2, 1
- Phenylalanine metabolism: 2, 7
- Fatty Acid Degradation: 2, 12
- Steroid biosynthesis: 2, 2
- Riboflavin metabolism: 2, 2
- Arachidonic acid metabolism: 2, 1
- Ether lipid metabolism: 2, 1
- Polycyclic aromatic hydrocarbon degradation: 2, 2
- Lysine degradation: 2, 1
- Chloroalkane and chloroalkene degradation: 2, 10
- Tryptophan metabolism: 2, 2
- D-Alanine metabolism: 2, 4
- Carotenoid biosynthesis: 2, 2
- Glycosphingolipid biosynthesis - ganglio series: 2, 3
- Benzoate degradation: 2, 2
- Zeatin biosynthesis: 2, 1
- long-chain fatty acid activation: 2, 1
- Drug metabolism - other enzymes: 2, 4
- Tyrosine metabolism: 2, 16
- S-adenosyl-L-methionine cycle I: 1, 2
- superpathway of purines degradation in plants: 1, 1
- homospermidine biosynthesis: 1, 1
- (aminomethyl)phosphonate degradation: 1, 2
- Tropane, piperidine and pyridine alkaloid biosynthesis: 1, 1
- pyruvate fermentation to opines: 1, 2
- L-proline biosynthesis II (from arginine): 1, 1
- fructan biosynthesis: 1, 3
- glycerol degradation I: 1, 7
- citrate lyase activation: 1, 1
- Clavulanic acid biosynthesis: 1, 2
- Synthesis and degradation of ketone bodies: 1, 2
- succinoglycan biosynthesis: 1, 3
- Flavone and flavonol biosynthesis: 1, 1
- rubber biosynthesis: 1, 1
- Nitrogen metabolism: 1, 3
- sophoraflavanone G biosynthesis: 1, 1
- glycerol degradation V: 1, 4
- heterolactic fermentation: 1, 5
- ATP biosynthesis: 1, 6
- Lipopolysaccharide biosynthesis: 1, 1
- superpathway of methylglyoxal degradation: 1, 3
- dibenzothiophene desulfurization: 1, 7
- lactose degradation II: 1, 2
- Cyanoamino acid metabolism: 1, 2
- ophiobolin F biosynthesis: 1, 4
- Metabolism of xenobiotics by cytochrome P450: 1, 10
- vicianin bioactivation: 1, 5
- L-lysine biosynthesis V: 1, 2
- Sesquiterpenoid and triterpenoid biosynthesis: 1, 1
- C5-Branched dibasic acid metabolism: 1, 1
- sedoheptulose bisphosphate bypass: 1, 4
- pentose phosphate pathway (oxidative branch) I: 1, 2
- superpathway of pentose and pentitol degradation: 1, 3
- L-isoleucine degradation I: 1, 0
- enterobacterial common antigen biosynthesis: 1, 0
- L-leucine degradation I: 1, 0
- poly(ribitol phosphate) wall teichoic acid biosynthesis I (B. subtilis): 1, 0
- superpathway of branched chain amino acid biosynthesis: 1, 0

Biomass reaction GramPositiveBiomass auto biomass: 41.2914 ATP + 0.00793966 NAD + 0.00793966 NADP + 0.00793966 CoA + 0.00793966 FAD + 0.00793966 Pyridoxal phosphate + 0.00793966 S-Adenosyl-L-methionine + 0.261005 L-Glutamate + 0.00793966 Heme + 0.00793966 Mn2+ + 0.409331 Glycine + 0.00793966 Zn2+ + 0.267561 L-Alanine + 0.0424026 GTP + 0.323695 L-Lysine + 0.148326 L-Aspartate + 0.00793966 GSH + 0.00793966 Sulfate + 0.193398 L-Arginine + 0.0261242 CTP + 0.261005 L-Glutamine + 0.216753 L-Serine + 0.00793966 TPP + 0.00793966 Cu2+ + 0.113498 L-Methionine + 0.0282247 UTP + 0.00793966 Ca2+ + 0.0544956 L-Tryptophan + 0.176189 L-Phenylalanine + 41.257 H+ + 0.11104 L-Tyrosine + 0.056954 L-Cysteine + 0.00793966 Tetrahydrofolate + 0.00793966 Cl- + 0.34746 L-Leucine + 0.014082 dATP + 0.00793966 Putrescine + 0.0819482 L-Histidine + 0.161028 L-Proline + 0.148326 L-Asparagine + 0.00793966 Co2+ + 0.307716 L-Valine + 0.186842 L-Threonine + 0.00793966 Calomide + 0.00793966 10-Formyltetrahydrofolate + 0.00793966 K+ + 0.00793966 Riboflavin + 0.012792 dGTP + 0.00793966 Mg + 0.00793966 Spermidine + 0.270429 L-Isoleucine + 0.00793966 5-Methyltetrahydrofolate + 0.012792 dCTP + 0.014082 TTP + 0.00793966 Siroheme + 0.00180606 Bactoprenyl diphosphate + 0.00793966 Fe2+ + 0.00793966 fe3 + 0.00180606 tcam + 0.00793966 ACP + 0.00793966 2-Demethylmenaquinone 8 + 0.00793966 Menaquinone 8 + 0.00858713 phosphatidylethanolamine dioctadecanoyl + 0.00858713 Phosphatidylglycerol dioctadecanoyl + 0.00793966 Ubiquinone-8 + 0.00180606 Peptidoglycan polymer (n subunits) + 0.00180606 glycerol teichoic acid (n=45), linked, unsubstituted + 0.00180606 glycerol teichoic acid (n=45), linked, D-ala substituted + 0.00180606 glycerol teichoic acid (n=45), linked, glucose substituted + 0.00858713 Diisoheptadecanoylphosphatidylethanolamine + 0.00858713 Dianteisoheptadecanoylphosphatidylethanolamine + 0.00858713 Diisoheptadecanoylphosphatidylglycerol + 0.00858713 Dianteisoheptadecanoylphosphatidylglycerol + 0.00180606 Stearoyllipoteichoic acid (n=24), linked, unsubstituted + 0.00180606 Isoheptadecanoyllipoteichoic acid (n=24), linked, unsubstituted + 0.00180606 Anteisoheptadecanoyllipoteichoic acid (n=24), linked, unsubstituted + 0.00180606 Stearoyllipoteichoic acid (n=24), linked, glucose substituted + 0.00180606 Isoheptadecanoyllipoteichoic acid (n=24), linked, glucose substituted + 0.00180606 Anteisoheptadecanoyllipoteichoic acid (n=24), linked, glucose substituted + 0.00180606 Stearoyllipoteichoic acid (n=24), linked, N-acetyl-D-glucosamine + 0.00180606 Isoheptadecanoyllipoteichoic acid (n=24), linked, N-acetyl-D-glucosamine + 0.00180606 Anteisoheptadecanoyllipoteichoic acid (n=24), linked, N-acetyl-D-glucosamine + 0.00180606 Stearoyllipoteichoic acid (n=24), linked, D-alanine substituted + 0.00180606 Isoheptadecanoyllipoteichoic acid (n=24), linked, D-alanine substituted + 0.00180606 Anteisoheptadecanoyllipoteichoic acid (n=24), linked, D-alanine substituted + 0.00858713 Stearoylcardiolipin (B. subtilis) + 0.00858713 Isoheptadecanoylcardiolipin (B. subtilis) + 0.00858713 Anteisoheptadecanoylcardiolipin (B. subtilis) + Protein biosynthesis + DNA replication + RNA transcription => 45.354 H2O + 41.257 ADP + 41.2491 Phosphate + 0.184894 PPi + 0.00793966 Dimethylbenzimidazole + 0.00793966 Cobinamide + Biomass + 0.00793966 apo-ACP + 0.00722423 Peptidoglycan polymer (n-1 subunits)